Cardiolipin Biosynthesis CL(i-12:0/i-16:0/a-13:0/a-15:0) (SMP0052375, PW053283)

Organism: Homo sapiens
Category: Disease

Summary:
Cardiolipin (CL) is an important component of the inner mitochondrial membrane where it constitutes about 20% of the total lipid composition. It is essential for the optimal function of numerous enzymes that are involved in mitochondrial energy metabolism. (Wikipedia) Cardiolipin biosynthesis occurs mainly in the mitochondria, but there also exists an alternative synthesis route for CDP-diacylglycerol that takes place in the endoplasmic reticulum. This second route may supplement this pathway. All membrane-localized enzymes are coloured dark green in the image. First, dihydroxyacetone phosphate (or glycerone phosphate) from glycolysis is used by the cytosolic enzyme glycerol-3-phosphate dehydrogenase [NAD(+)] to synthesize sn-glycerol 3-phosphate. Second, the mitochondrial outer membrane enzyme glycerol-3-phosphate acyltransferase esterifies an acyl-group to the sn-1 position of sn-glycerol 3-phosphate to form 1-acyl-sn-glycerol 3-phosphate (lysophosphatidic acid or LPA). Third, the enzyme 1-acyl-sn-glycerol-3-phosphate acyltransferase converts LPA into phosphatidic acid (PA or 1,2-diacyl-sn-glycerol 3-phosphate) by esterifying an acyl-group to the sn-2 position of the glycerol backbone. PA is then transferred to the inner mitochondrial membrane to continue cardiolipin synthesis. Fourth, magnesium-dependent phosphatidate cytidylyltransferase catalyzes the conversion of PA into CDP-diacylglycerol. Fifth, CDP-diacylglycerol--glycerol-3-phosphate 3-phosphatidyltransferase synthesizes phosphatidylglycerophosphate (PGP). Sixth, phosphatidylglycerophosphatase and protein-tyrosine phosphatase dephosphorylates PGP to form phosphatidylglycerol (PG). Last, cardiolipin synthase catalyzes the synthesis of cardiolipin by transferring a phosphatidyl group from a second CDP-diacylglycerol to PG. It requires a divalent metal cation cofactor. Newly synthesized cardiolipins undergo remodeling, a process carried out by the enzyme tafazzin. A mutated tafazzin gene disrupts this post-synthetic remodeling and causes Barth syndrome (BTHS), an X-linked human disease (PMID: 16973164). BTHS patients seem to lack acyl specificity and consequently, many potential cardiolipin species can exist (PMID: 16226238).

Proteins:
Phosphatidate cytidylyltransferase 2 (CDS2, O95674); Cardiolipin synthase (CRLS1, Q9UJA2); CDP-diacylglycerol--glycerol-3-phosphate 3-phosphatidyltransferase, mitochondrial (PGS1, Q32NB8); Glycerol-3-phosphate acyltransferase 1, mitochondrial (GPAM, Q9HCL2); Glycerol-3-phosphate dehydrogenase [NAD(+)], cytoplasmic (GPD1, P21695); Phosphatidylglycerophosphatase and protein-tyrosine phosphatase 1 (PTPMT1, Q8WUK0); 1-acyl-sn-glycerol-3-phosphate acyltransferase epsilon (AGPAT5, Q9NUQ2)

Metabolites:
CDP-DG(a-13:0/a-15:0); CDP-DG(i-12:0/i-16:0); CL(i-12:0/i-16:0/a-13:0/a-15:0); Coenzyme A; Cytidine monophosphate; Cytidine triphosphate; Dihydroxyacetone phosphate; Glycerol 3-phosphate; Hydrogen Ion; Isododecanoyl-CoA; Isohexadecanoyl-CoA; LPA(i-12:0/0:0); NAD; NADH; PA(i-12:0/i-16:0); PG(i-12:0/i-16:0); PGP(i-12:0/i-16:0); Phosphate; Pyrophosphate; Water

Reactions:
1. NADH + Dihydroxyacetone phosphate + Hydrogen Ion => NAD + Glycerol 3-phosphate; catalyst: Glycerol-3-phosphate dehydrogenase [NAD(+)], cytoplasmic (GPD1)
2. Isododecanoyl-CoA + Glycerol 3-phosphate => Coenzyme A + LPA(i-12:0/0:0); catalyst: Glycerol-3-phosphate acyltransferase 1, mitochondrial (GPAM)
3. LPA(i-12:0/0:0) + Isohexadecanoyl-CoA => Coenzyme A + PA(i-12:0/i-16:0); catalyst: 1-acyl-sn-glycerol-3-phosphate acyltransferase epsilon (AGPAT5)
4. Cytidine triphosphate + PA(i-12:0/i-16:0) => CDP-DG(i-12:0/i-16:0) + Pyrophosphate; catalyst: Phosphatidate cytidylyltransferase 2 (CDS2); EC 2.7.7.41
5. CDP-DG(i-12:0/i-16:0) + Glycerol 3-phosphate => Cytidine monophosphate + PGP(i-12:0/i-16:0); catalyst: CDP-diacylglycerol--glycerol-3-phosphate 3-phosphatidyltransferase, mitochondrial (PGS1); EC 2.7.8.5
6. Water + PGP(i-12:0/i-16:0) => PG(i-12:0/i-16:0) + Phosphate; catalyst: Phosphatidylglycerophosphatase and protein-tyrosine phosphatase 1 (PTPMT1)
7. CDP-DG(a-13:0/a-15:0) + PG(i-12:0/i-16:0) => Cytidine monophosphate + CL(i-12:0/i-16:0/a-13:0/a-15:0); catalyst: Cardiolipin synthase (CRLS1)

Linked pathways:
Glycolysis via Dihydroxyacetone phosphate

References:
PMID 16678169, PMID 21173190, PMID 22409430, PMID 18238778, PMID 16460752, PMID 24549054, PMID 7772607, PMID 14702039, PMID 17974005